# Quorum sensing - Salmonella enterica subsp. enterica serovar Choleraesuis
KEGG pathway sec02024
Organism: Salmonella enterica subsp. enterica serovar Choleraesuis (Prokaryotes > Bacteria > Enterobacteria > Salmonella)
The steps and any description are KEGG's general ones. This genome's genes are matched to them by orthology.
Class: Cellular Processes > Cellular community - prokaryotes

Quorum sensing (QS) is a regulatory system that allows bacteria to share information about cell density and adjust gene expression accordingly. All QS bacteria produce and release chemical signal molecules called autoinducers (AIs) that increase in concentration as a function of cell density. The most commonly studied AIs belong to one of the following three categories: acylated homoserine lactones, also referred to as AI-1, used by Gram-negative bacteria; peptide signals, used by Gram-positive bacteria; and AI-2, used by both Gram-negative and Gram-positive bacteria. QS can be divided into at least 4 steps: production of AIs by the bacterial cell; release of AIs, either actively or passively, into the surrounding environment; recognition of AIs by specific receptors; and leading to changes in gene regulation once they exceed a threshold concentration. The processes controlled by QS include virulence, competence, conjugation, antibiotic production, motility, sporulation, and biofilm formation.

## Interactions and regulation (reference wiring, genes placed by orthology)
  ygiY activates ygiX, kdpE and yfhA by phosphorylation.
  ygiX induces expression of flhD and flhC.
  yfhK activates yfhA by phosphorylation.
  luxS is linked to R-THMF (relation type not given).
  R-THMF is linked to ydeW (relation type not given).
  ydeW represses expression of yneA, ydeY, ydeZ, yneB, yneC, ydeV and ydeW.
  sdiA induces expression of SCH_2361 [gadC].
  yciR acts indirectly on amyH.
  crp induces expression of zur.

## Genes
  ribA (SCH_1706): GTP cyclohydrolase II [K01497; EC 3.5.4.25]
  aroG (SCH_0759): 3-deoxy-D-arabinoheptulosonate-7-phosphate synthase (DAHP synthetase, phenylalanine repressible) [K01626; EC 2.5.1.54]
  aroH (SCH_1366): 3-deoxy-D-arabinoheptulosonate-7-phosphate synthase (DAHP synthetase), tryptophan repressible [K01626; EC 2.5.1.54]
  aroF (SCH_2672): 3-deoxy-D-arabinoheptulosonate-7-phosphate synthase (DAHP synthetase), tyrosine repressible [K01626; EC 2.5.1.54]
  trpE (SCH_1719): anthranilate synthase, component I [K01657; EC 4.1.3.27]
  fadD (SCH_1811): acyl-CoA synthetase (long-chain-fatty-acid--CoA ligase) [K01897; EC 6.2.1.3]
  livG (SCH_3490): branched-chain amino acid transport system ATP-binding protein [K01995]
  livF (SCH_3489): branched-chain amino acid transport system ATP-binding protein [K01996]
  livH (SCH_3492): branched-chain amino acid transport system permease protein [K01997]
  livM (SCH_3491): branched-chain amino acid transport system permease protein [K01998]
  livJ (SCH_3496): branched-chain amino acid transport system substrate-binding protein [K01999]
  oxd6D (SCH_1270): peptide/nickel transport system ATP-binding protein [K02031]
  SCH_1271: peptide/nickel transport system ATP-binding protein [K02032]
  oxd6B (SCH_1268): peptide/nickel transport system permease protein [K02033]
  oxd6C (SCH_1269): peptide/nickel transport system permease protein [K02034]
  oxd6A (SCH_1267): peptide/nickel transport system substrate-binding protein [K02035]
  flhC (SCH_1931): flagellar transcriptional activator FlhC [K02402]
  flhD (SCH_1932): flagellar transcriptional activator FlhD [K02403]
  secA (SCH_0133): preprotein translocase; secretion protein of IISP family [K03070; EC 7.4.2.8]
  secB (SCH_3624): preprotein translocase subunit SecB [K03071]
  secE (SCH_4031): preprotein translocase subunit SecE [K03073]
  secG (SCH_3232): preprotein translocase subunit SecG [K03075]
  secY (SCH_3354): preprotein translocase subunit SecY [K03076]
  ffh (SCH_2678): 45S-RNP protein, GTP binding export factor, part of signal recognition particle with 4.5 RNA [K03106; EC 3.6.5.4]
  ftsY (SCH_3500): fused signal recognition particle receptor [K03110]
  yajC (SCH_0448): preprotein translocase subunit YajC [K03210]
  yidC (SCH_3759): putative Preprotein translocase subunit YidC [K03217]
  hfq (SCH_4237): host factor I for bacteriophage Q beta replication, a growth-related protein [K03666]
  luxS (SCH_2752): quorum sensing protein, produces autoinducer - acyl-homoserine lactone-signaling molecules [K07173; EC 4.4.1.21]
  ygiY (SCH_3122): putative sensory histidine kinase in regulatory system [K07645; EC 2.7.13.3]
  ygiX (SCH_3121): two-component system, OmpR family, response regulator QseB [K07666]
  kdpE (SCH_0722): two-component system, OmpR family, KDP operon response regulator KdpE [K07667]
  yfhK (SCH_2559): putative sensory kinase in regulatory system [K07711; EC 2.7.13.3]
  yfhA (SCH_2557): two-component system, NtrC family, response regulator GlrR [K07715]
  rcsA (SCH_1987): positive transcriptional regulator of capsular\/exo-polysaccharide synthesis (LuxR\/UhpA family) [K07781]
  sdiA (SCH_1954): transcriptional regulator of ftsQAZ gene cluster (LuxR\/UhpA family) [K07782]
  yneB (SCH_3967): putative fructose-1,6-bisphosphate aldolase [K08321; EC 2.3.1.245]
  zur (SCH_4120): transcriptional repressor of znuABC operon (Fur family) [K09823]
  ydcZ (SCH_1588): bacterial/archaeal transporter family-2 protein [K09936]
  SCH_3479: bacterial/archaeal transporter family-2 protein [K09936]
  yneA (SCH_3966): AI-2 transport system substrate-binding protein [K10555]
  ydeY (SCH_3964): AI-2 transport system permease protein [K10556]
  ydeZ (SCH_3965): AI-2 transport system permease protein [K10557]
  oppF (SCH_1738): oligopeptide transport system ATP-binding protein [K10823]
  crp (SCH_3400): catabolite activator protein (CAP), cyclic AMP receptor protein (CRP family) [K10914]
  ydeV (SCH_3962): putative sugar kinase [K11216; EC 2.7.1.189]
  yneC (SCH_3968): putative inner membrane protein [K11530; EC 5.3.1.32]
  ydeW (SCH_3963): putative transcriptional repressor [K11531]
  ribD (SCH_0457): pyrimidine deaminase/reductase [K11752; EC 3.5.4.26, 1.1.1.193]
  yciR (SCH_1697): putative PAS/PAC domain; diguanylate cyclase/phosphodiesterase domain 1; Diguanylate cyclase/phosphodiesterase domain 2 [K14051; EC 3.1.4.52]
  mppA (SCH_1243): oligopeptide transport system substrate-binding protein [K15580]
  mppA (SCH_1672): oligopeptide transport system substrate-binding protein [K15580]
  oppA (SCH_1742): oligopeptide transport system substrate-binding protein [K15580]
  oppB (SCH_1741): oligopeptide transport system permease protein [K15581]
  oppC (SCH_1740): oligopeptide transport system permease protein [K15582]
  oppD (SCH_1739): oligopeptide transport system ATP-binding protein [K15583]
  oprM (SCH_0393): outer membrane protein, multidrug efflux system [K18139]
  yohG (SCH_2188): outer membrane protein, multidrug efflux system [K18139]
  SCH_2361: glutamate:GABA antiporter [K20265]
  amyH (SCH_2690): large repetitive protein [K20276]
  amyH (SCH_2691): large repetitive protein [K20276]
